Path2Models BMID000000141831: Carbon fixation pathways in prokaryotes
Organism: Saccharophagus degradans (strain 2-40 / ATCC 43961 / DSM 17024)
26 reactions and 45 genes.
The model assigns no subsystems; reactions are grouped by the KEGG pathway of their KEGG reaction, so a group may be only a fragment of its pathway. Arrows are two-way because the pipeline did not curate directions.

1. Succinate:CoA ligase (ADP-forming) (MNXR4958_i), EC 6.2.1.4, 6.2.1.5
   ADP + phosphate + succinyl-CoA(5-) <=> CoA + succinate(2-) + ATP  (intracellular)
   Genes: sucD or sucC

2. Succinate:(acceptor) oxidoreductase (MNXR55430_i), EC 1.3.5.1, 1.3.99.1
   H(+) + succinate(2-) + FAD <=> H(+) + FADH2 + fumarate(2-)  (intracellular)
   Genes: SDE_RS11055 or sdhA or sdhD or sdhC

3. (S)-malate hydro-lyase (fumarate-forming) (MNXR2338_i), EC 4.2.1.2
   H2O + fumarate(2-) <=> (S)-malate  (intracellular)
   Genes: SDE_RS04675 or SDE_RS10465 or MetaCyc_GI2M_894_MONOMER or MetaCyc_GI2M_2027_MONOMER

4. (S)-malate:NAD+ oxidoreductase (MNXR3464_i), EC 1.1.1.299, 1.1.1.37, 1.1.1.38
   H(+) + NADH(2-) + oxaloacetate <=> NAD(+) + (S)-malate  (intracellular)
   Genes: SDE_RS08685 or MetaCyc_GI2M_1687_MONOMER

5. succinyl-CoA:malate CoA-transferase (MNXR14596_i), EC 2.8.3.-
   succinyl-CoA(5-) + (S)-malate <=> (S)-malyl-CoA + succinate(2-)  (intracellular)
   Genes: sucD or sucC

6. (S)-3-Hydroxybutanoyl-CoA:NAD+ oxidoreductase (MNXR2899_i), EC 1.1.1.157, 1.1.1.211, 1.1.1.35
   H(+) + NADH(2-) + acetoacetyl-CoA(4-) <=> (S)-3-hydroxybutanoyl-CoA(4-) + NAD(+)  (intracellular)
   Genes: fadB

7. (S)-3-Hydroxybutanoyl-CoA hydro-lyase (MNXR1863_i), EC 4.2.1.-, 4.2.1.116, 4.2.1.17, 4.2.1.55
   H2O + crotonoyl-CoA(4-) <=> (S)-3-hydroxybutanoyl-CoA(4-)  (intracellular)
   Genes: fadB

8. 5-methyltetrahydrofolate:NAD+ oxidoreductase (MNXR3644_i), EC 1.5.1.20
   H(+) + NADH(2-) + (6R)-5,10-methylenetetrahydrofolate <=> 5-methyltetrahydrofolate(2-) + NAD(+)  (intracellular)
   Genes: metF or MetaCyc_GI2M_472_MONOMER

9. isocitrate hydro-lyase (cis-aconitate-forming) (MNXR30609_i), EC 4.2.1.3
   H2O + cis-aconitate(3-) <=> isocitrate(3-)  (intracellular)
   Genes: acnB or acnA

10. Isocitrate:NADP+ oxidoreductase (decarboxylating) (MNXR31729_i), EC 1.1.1.42
   CO(2) + 2-oxoglutarate + NADPH <=> NADP(+) + isocitrate(3-)  (intracellular)
   Genes: SDE_RS08810

11. 5,10-methylenetetrahydrofolate:NADP+ oxidoreductase (MNXR3642_i), EC 1.5.1.5
   (6R)-5,10-methylenetetrahydrofolate + NADP(+) <=> (6R)-5,10-methenyltetrahydrofolate + NADPH  (intracellular)
   Genes: folD or MetaCyc_GI2M_1952_MONOMER

12. 5,10-Methenyltetrahydrofolate 5-hydrolase (decyclizing) (MNXR3641_i), EC 3.5.4.9, 6.3.4.3
   H2O + (6R)-5,10-methenyltetrahydrofolate <=> H(+) + 10-formyltetrahydrofolate(2-)  (intracellular)
   Genes: folD or MetaCyc_GI2M_1952_MONOMER

13. Formate:tetrahydrofolate ligase (ADP-forming) (MNXR2319_i), EC 3.5.4.9, 6.3.4.3
   ATP + formate + (6S)-5,6,7,8-tetrahydrofolate <=> 10-formyltetrahydrofolate(2-) + ADP + phosphate  (intracellular)
   Genes: purH or purN or MetaCyc_GI2M_1952_MONOMER

14. citrate hydro-lyase (cis-aconitate-forming) (MNXR443_i), EC 4.2.1.3, 4.2.1.4
   H2O + cis-aconitate(3-) <=> citrate  (intracellular)
   Genes: acnB or acnA or MetaCyc_GI2M_1890_MONOMER or MetaCyc_GI2M_1925_MONOMER or MetaCyc_GI2M_2026_MONOMER

15. acetyl-CoA:oxaloacetate C-acetyltransferase [(pro-S)-carboxymethyl-forming, ADP-phosphorylating] (MNXR389_i), EC 2.3.3.8, 4.1.3.6
   CoA + citrate + ATP <=> acetyl-CoA(4-) + oxaloacetate + ADP + phosphate  (intracellular)
   Genes: gltA

16. Acetate:CoA ligase (AMP-forming) (MNXR453_i), EC 6.2.1.1
   diphosphate(3-) + AMP + acetyl-CoA(4-) <=> CoA + acetate + ATP  (intracellular)
   Genes: acs or MetaCyc_GI2M_6_MONOMER or MetaCyc_GI2M_1079_MONOMER

17. ATP:acetate phosphotransferase (MNXR390_i), EC 2.7.2.1, 2.7.2.15
   acetyl phosphate(2-) + ADP <=> acetate + ATP  (intracellular)

18. Acetyl-CoA:acetyl-CoA C-acetyltransferase (MNXR341_i), EC 2.3.1.16, 2.3.1.9
   CoA + acetoacetyl-CoA(4-) <=> 2 acetyl-CoA(4-)  (intracellular)
   Genes: SDE_RS16495

19. Acetyl-CoA:carbon-dioxide ligase (ADP-forming) (MNXR358_i), EC 6.4.1.2
   H(+) + malonyl-CoA(5-) + ADP + phosphate <=> acetyl-CoA(4-) + ATP + bicarbonate  (intracellular)
   Genes: accC or accB or SDE_RS05820 or accD

20. Pyruvate:carbon-dioxide ligase (ADP-forming) (MNXR4112_i), EC 6.4.1.1
   pyruvate + ATP + bicarbonate <=> H(+) + oxaloacetate + ADP + phosphate  (intracellular)
   Genes: SDE_RS06845 or oadA or SDE_RS06855

21. phosphate:oxaloacetate carboxy-lyase (adding phosphate;phosphoenolpyruvate-forming) (MNXR4381_i), EC 4.1.1.31
   H(+) + oxaloacetate + phosphate <=> CO(2) + H2O + phosphoenolpyruvate  (intracellular)
   Genes: ppc or pckA

22. pyruvate:ferredoxin 2-oxidoreductase (CoA-acetylating) (MNXR56605_i), EC 1.2.7.-, 1.2.7.1
   H(+) + CO(2) + reduced ferredoxin + acetyl-CoA(4-) <=> CoA + oxidized ferredoxin + pyruvate  (intracellular)
   Genes: lpdA or aceF or aceE

23. 2-oxoglutarate:ferredoxin oxidoreductase (decarboxylating) (MNXR3972_i), EC 1.2.7.3
   2 H(+) + CO(2) + 2 reduced ferredoxin + succinyl-CoA(5-) <=> CoA + 2 oxidized ferredoxin + 2-oxoglutarate  (intracellular)
   Genes: lpdA or odhB or SDE_RS11050

24. ATP:pyruvate,water phosphotransferase (MNXR4414_i), EC 2.7.9.2
   H2O + pyruvate + ATP <=> 2 H(+) + AMP + phosphoenolpyruvate + phosphate  (intracellular)
   Genes: pyk

25. acetyl-CoA:phosphate acetyltransferase (MNXR4502_i), EC 2.3.1.8
   CoA + acetyl phosphate(2-) <=> acetyl-CoA(4-) + phosphate  (intracellular)

26. 3-Hydroxypropionyl-CoA hydro-lyase (MNXR4458_i), EC 4.2.1.116, 4.2.1.17
   H2O + acryloyl-CoA(4-) <=> 3-hydroxypropanoyl-CoA(4-)  (intracellular)
   Genes: fadB

Genes: acs, MetaCyc_GI2M_6_MONOMER, MetaCyc_GI2M_1079_MONOMER, sucD, sucC, SDE_RS04675, SDE_RS10465, MetaCyc_GI2M_894_MONOMER, MetaCyc_GI2M_2027_MONOMER, acnB, acnA, MetaCyc_GI2M_1890_MONOMER, MetaCyc_GI2M_1925_MONOMER, MetaCyc_GI2M_2026_MONOMER, SDE_RS08685, MetaCyc_GI2M_1687_MONOMER, fadB, SDE_RS16495, SDE_RS08810, ppc, pckA, accC, accB, SDE_RS05820, accD, SDE_RS11055, sdhA, sdhD, sdhC, metF, MetaCyc_GI2M_472_MONOMER, folD, MetaCyc_GI2M_1952_MONOMER, purH, purN, lpdA, aceF, aceE, gltA, SDE_RS06845, oadA, SDE_RS06855, pyk, odhB, SDE_RS11050